Nicotinate and nicotinamide metabolism - Staphylococcus aureus subsp. aureus SA268 (CA-MRSA)
KEGG pathway saug00760
Organism: Staphylococcus aureus subsp. aureus SA268 (CA-MRSA) (Prokaryotes > Bacteria > Bacilli > Staphylococcus)
Derived from the reference map by orthology, which does not show that the pathway is active here.
Class: Metabolism > Metabolism of cofactors and vitamins

## Reactions
  Nicotinate D-ribonucleotide <=> Deamino-NAD+. ATP + Nicotinate D-ribonucleotide <=> Diphosphate + Deamino-NAD+ (R03005, EC 2.7.7.18). Catalysed by nicotinate-nucleotide adenylyltransferase: SA268_1551.
  Deamino-NAD+ => NAD+. ATP + Deamino-NAD+ + Ammonia <=> AMP + Diphosphate + NAD+ (R00189, EC 6.3.1.5). Catalysed by NAD+ synthase: SA268_1909.
  Nicotinate D-ribonucleotide <=> Nicotinate. Nicotinate D-ribonucleotide + Diphosphate + ADP + Orthophosphate <=> Nicotinate + 5-Phospho-alpha-D-ribose 1-diphosphate + ATP + H2O + H+ (R01724, EC 6.3.4.21). Catalysed by nicotinate phosphoribosyltransferase: SA268_1910.
  Nicotinate D-ribonucleoside <=> Nicotinate. Nicotinate D-ribonucleoside + Orthophosphate <=> Nicotinate + alpha-D-Ribose 1-phosphate + H+ (R02295, EC 2.4.2.1). Catalysed by purine-nucleoside phosphorylase: deoD1 (SA268_0115), deoD2 (SA268_2052).
  Nicotinamide D-ribonucleotide <=> NAD+. ATP + Nicotinamide D-ribonucleotide <=> Diphosphate + NAD+ (R00137, EC 2.7.7.18). Catalysed by nicotinate-nucleotide adenylyltransferase: SA268_1551.
  NAD+ => NADP+. ATP + NAD+ <=> ADP + NADP+ (R00104, EC 2.7.1.23). Catalysed by NAD+ kinase: SA268_0891.
  NAD+ => Nicotinamide. NAD+ + Histone N6-acetyl-L-lysine + H2O <=> Nicotinamide + Histone-L-lysine + O-Acetyl-ADP-ribose + H+ (R10633, EC 2.3.1.286). Catalysed by NAD-dependent protein deacetylase/lipoamidase: SA268_2107.
  NAD+ => Nicotinamide. NAD+ + Protein N6-acetyl-L-lysine + H2O <=> Nicotinamide + Protein lysine + O-Acetyl-ADP-ribose + H+ (R10634, EC 2.3.1.286). Catalysed by NAD-dependent protein deacetylase/lipoamidase: SA268_2107.
  Nicotinamide-beta-riboside <=> Nicotinamide. Nicotinamide-beta-riboside + Orthophosphate <=> Nicotinamide + alpha-D-Ribose 1-phosphate (R02294, EC 2.4.2.1). Catalysed by purine-nucleoside phosphorylase: deoD1, deoD2.
